Protein export - Aeromonas hydrophila pc104A
KEGG pathway ahp03060
Organism: Aeromonas hydrophila pc104A (Prokaryotes > Bacteria > other Gammaproteobacteria > Aeromonas)
Projected from a reference pathway through KEGG orthologs, so not all of it need apply to this organism.
Class: Genetic Information Processing > Folding, sorting and degradation

The protein export is the active transport of proteins from the cytoplasm to the exterior of the cell, or to the periplasmic compartment in Gram-negative bacteria. The sec dependent pathway is the general protein export system that transports newly synthesized proteins into or across the cell membrane. The translocation channel is formed from a conserved trimeric membrane protein complex, called the Sec61/SecY complex. The twin-arginine translocation (Tat) pathway is another protein transport system that transports folded proteins in bacteria, archaea, and chloroplasts. Many Tat systems comprise three functionally different membrane proteins, TatA, TatB, and TatC, but TatA and TatE seem to have overlapping functions, with TatA having by far the more important role.

Genes
- secY (V429_01735): preprotein translocase subunit SecY [K03076]
- V429_22250: preprotein translocase subunit SecE [K03073]
- V429_18375: preprotein translocase subunit SecG [K03075]
- secD (V429_09855): preprotein translocase subunit SecD [K03072]
- secD (V429_14275): preprotein translocase subunit SecD [K03072]
- V429_09860: preprotein translocase subunit SecF [K03074]
- V429_14270: preprotein translocase subunit SecF [K03074]
- yajC (V429_09850): preprotein translocase subunit YajC [K03210]
- V429_23310: membrane protein insertase [K03217]
- secA (V429_21445): preprotein translocase subunit SecA [K03070; EC 7.4.2.8]
- V429_01565: preprotein translocase subunit SecB [K03071]
- V429_03565: signal recognition particle [K03106; EC 3.6.5.4]
- tatA (V429_00515): preprotein translocase subunit SecA [K03116]
- V429_01910: preprotein translocase subunit TatA [K03116]
- V429_00520: preprotein translocase subunit TatB [K03117]
- V429_00525: twin-arginine protein translocation system subunit TatC [K03118]
- V429_04260: signal peptidase [K03100; EC 3.4.21.89]
- V429_03660: hypothetical protein [K03101; EC 3.4.23.36]
